One subsystem of Lactobacillus rhamnosus strain AMC010 (Tjmoutinho/Lactobacillus), a genome-scale metabolic model of Lacticaseibacillus rhamnosus: 12 reactions and 5 genes.
The model file names no subsystems; reactions are grouped by the subsystem or pathway that their identifiers have in BiGG, VMH, KEGG or MetaCyc, so a group may be only a fragment of its pathway.

reaction | equation | compartment | EC | gene rule | PMID
[Acyl-carrier-protein] acetyltransferase | CoA + H+ + hexadecanoyl-acp <-> Palmitoyl-CoA + ACP | cytosol | - | 47715_._246_._peg_._633 | -
Malonyl-CoA:[acyl-carrier-protein] S-malonyltransferase | H+ + Malonyl-CoA + ACP <-> CoA + Malonyl-acyl-carrierprotein- | cytosol | 2.3.1.39, 2.3.1.85, 2.3.1.86 | 47715_._246_._peg_._633 | -
butyryl-[acyl-carrier protein]:malonyl-[acyl-carrier-protein] C-acyltransferase (decarboxylating) | Butyryl-ACP + Malonyl-acyl-carrierprotein- -> CO2 + 3-Oxohexanoyl-[acp] + ACP | cytosol | 2.3.1.179, 2.3.1.180, 2.3.1.41 | 47715_._246_._peg_._631 and 47715_._246_._peg_._636 | -
acetyl-CoA:[acyl-carrier-protein] S-acetyltransferase | Acetyl-CoA + ACP <-> CoA + Acetyl-ACP | cytosol | 2.3.1.179, 2.3.1.180, 2.3.1.38 | 47715_._246_._peg_._631 and 47715_._246_._peg_._636 | -
Acyl-[acyl-carrier-protein]:malonyl-[acyl-carrier-protein] C-acyltransferase (decarboxylating) | Malonyl-acyl-carrierprotein- + Acetyl-ACP -> CO2 + Acetoacetyl-ACP + ACP | cytosol | 2.3.1.179, 2.3.1.180, 2.3.1.41 | 47715_._246_._peg_._631 and 47715_._246_._peg_._636 | -
hexanoyl-[acyl-carrier protein]:malonyl-[acyl-carrier-protein] C-acyltransferase (decarboxylating) | H+ + Hexanoyl-ACP + Malonyl-acyl-carrierprotein- -> CO2 + 3-oxooctanoyl-acp + ACP | cytosol | 2.3.1.179, 2.3.1.180, 2.3.1.41 | 47715_._246_._peg_._631 and 47715_._246_._peg_._636 | -
Decanoyl-[acyl-carrier protein]:malonyl-[acyl-carrier-protein] C-acyltransferase (decarboxylating) | Decanoyl-ACP + Malonyl-acyl-carrierprotein- -> CO2 + 3-oxododecanoyl-acp + ACP | cytosol | 2.3.1.179, 2.3.1.180, 2.3.1.41 | 47715_._246_._peg_._631 and 47715_._246_._peg_._636 | -
dodecanoyl-[acyl-carrier-protein]:malonyl-[acyl-carrier-protein] C-acyltransferase (decarboxylating) | Dodecanoyl-ACP + Malonyl-acyl-carrierprotein- -> CO2 + 3-oxotetradecanoyl-acp + ACP | cytosol | 2.3.1.179, 2.3.1.180, 2.3.1.41 | 47715_._246_._peg_._631 and 47715_._246_._peg_._636 | -
Tetradecanoyl-[acyl-carrier protein]:malonyl-[acyl-carrier-protein] C-acyltransferase (decarboxylating) | Myristoyl-ACP + Malonyl-acyl-carrierprotein- -> CO2 + 3-oxohexadecanoyl-acp + ACP | cytosol | 2.3.1.179, 2.3.1.180, 2.3.1.41 | 47715_._246_._peg_._631 and 47715_._246_._peg_._636 | -
Octanoyl-[acyl-carrier protein]:malonyl-[acyl-carrier-protein] C-acyltransferase (decarboxylating) | Octanoyl-ACP + Malonyl-acyl-carrierprotein- -> CO2 + 3-oxodecanoyl-acp + ACP | cytosol | 2.3.1.179, 2.3.1.180, 2.3.1.41 | 47715_._246_._peg_._631 and 47715_._246_._peg_._636 | -
Palmitate:CoA ligase (AMP-forming) | ATP + CoA + Palmitate -> PPi + AMP + H+ + Palmitoyl-CoA | cytosol | 6.2.1.3 | 47715_._246_._peg_._1293 | -
Acetyl-CoA:carbon-dioxide ligase (ADP-forming) | ATP + Acetyl-CoA + H2CO3 <-> ADP + Phosphate + H+ + Malonyl-CoA | cytosol | 6.4.1.2 | 47715_._246_._peg_._1973 | -

Subsystem: Fatty acid biosynthesis